bin1_SPAdes_re-assembly_contigs.fa_assembly.RAST.mdl (vicru93/Community-scale-metabolic-modelling-in-AD): Lysine biosynthesis
Organism: an organism or community that the file does not name
9 reactions and 8 genes.
The model file names no subsystems; reactions are grouped by the subsystem or pathway that their identifiers have in BiGG, VMH, KEGG or MetaCyc, so a group may be only a fragment of its pathway.

reaction | equation | compartment | EC | gene rule | PMID
meso-2,6-diaminoheptanedioate carboxy-lyase (L-lysine-forming) | H+ + meso-2,6-Diaminopimelate => CO2 + L-Lysine | cytosol | 4.1.1.20 | bin1_SPAdes_re-assembly_contigs.fa_assembly.RAST.CDS.1899 and bin1_SPAdes_re-assembly_contigs.fa_assembly.RAST.CDS.1899_mRNA | -
Homoisocitrate hydro-lyase | Homoisocitrate <=> H2O + cis-Homoaconitate | cytosol | 4.2.1.36, 4.2.1.114 | bin1_SPAdes_re-assembly_contigs.fa_assembly.RAST.CDS.1894_mRNA and bin1_SPAdes_re-assembly_contigs.fa_assembly.RAST.CDS.1894 | -
2-Hydroxybutane-1,2,4-tricarboxylate hydro-lyase | Homocitrate <=> H2O + cis-Homoaconitate | cytosol | 4.2.1.114 | bin1_SPAdes_re-assembly_contigs.fa_assembly.RAST.CDS.1894_mRNA and bin1_SPAdes_re-assembly_contigs.fa_assembly.RAST.CDS.1894 | -
LL-2,6-diaminoheptanedioate:2-oxoglutarate aminotransferase | 2-Oxoglutarate + LL-2,6-Diaminopimelate => H2O + L-Glutamate + H+ + tetrahydrodipicolinate | cytosol | 2.6.1.83 | bin1_SPAdes_re-assembly_contigs.fa_assembly.RAST.CDS.866_mRNA and bin1_SPAdes_re-assembly_contigs.fa_assembly.RAST.CDS.866 | -
2,3,4,5-Tetrahydrodipicolinate:NADP+ oxidoreductase | NADP + tetrahydrodipicolinate <=> NADPH + H+ + Dihydrodipicolinate | cytosol | 1.3.1.26 | bin1_SPAdes_re-assembly_contigs.fa_assembly.RAST.CDS.1585_mRNA and bin1_SPAdes_re-assembly_contigs.fa_assembly.RAST.CDS.1585 | -
2,3,4,5-tetrahydrodipicolinate:NADP+ 4-oxidoreductase | H2O + NADP + tetrahydrodipicolinate <=> NADPH + H+ + (2S,4S)-4-Hydroxy-2,3,4,5-tetrahydrodipicolinate | cytosol | - | bin1_SPAdes_re-assembly_contigs.fa_assembly.RAST.CDS.1585_mRNA and bin1_SPAdes_re-assembly_contigs.fa_assembly.RAST.CDS.1585 | -
2,3,4,5-tetrahydrodipicolinate:NAD+ 4-oxidoreductase | H2O + NAD + tetrahydrodipicolinate <=> NADH + H+ + (2S,4S)-4-Hydroxy-2,3,4,5-tetrahydrodipicolinate | cytosol | 1.17.1.8 | bin1_SPAdes_re-assembly_contigs.fa_assembly.RAST.CDS.1585_mRNA and bin1_SPAdes_re-assembly_contigs.fa_assembly.RAST.CDS.1585 | -
rxn03012 | L-2-Amino-6-oxopimelate => H2O + H+ + tetrahydrodipicolinate | cytosol | 3.5.99.- | - | -
acetyl-CoA:2-oxoglutarate C-acetyltransferase (thioester-hydrolysing, carboxymethyl forming) | H2O + Acetyl-CoA + 2-Oxoglutarate => CoA + H+ + Homocitrate | cytosol | 2.3.3.14, 4.1.3.21 | - | -